One subsystem of Lactobacillus reuteri strain An166 (Tjmoutinho/Lactobacillus), a genome-scale metabolic model of Limosilactobacillus reuteri: 3 reactions and 2 genes.
The model file names no subsystems; reactions are grouped by the subsystem or pathway that their identifiers have in BiGG, VMH, KEGG or MetaCyc, so a group may be only a fragment of its pathway.

- NAD + BDOH ⇌ NADH + H+ + ACTN in the cytosol. (R,R)-Butane-2,3-diol:NAD+ oxidoreductase (EC 1.1.1.4), encoded by 1598_._313_._peg_._230.
- ACTN ⇌ (S)-Acetoin in the cytosol. (R)-Acetoin racemase (EC 5.1.2.4), encoded by 1598_._313_._peg_._1153.
- NAD + ACTN ⇌ NADH + H+ + DTYL in the cytosol. Acetoin:NAD+ oxidoreductase (EC 1.1.1.-, 1.1.1.304, 1.1.1.5), encoded by 1598_._313_._peg_._230.

Genes: 1598_._313_._peg_._230, 1598_._313_._peg_._1153

Subsystem: Butanoate metabolism